# Cardiolipin Biosynthesis CL(i-14:0/i-16:0/i-17:0/i-14:0) (SMP0063161, PW064120)

Organism: Homo sapiens
Category: Disease

## Steps
1. NADH + Dihydroxyacetone phosphate + Hydrogen Ion => NAD + Glycerol 3-phosphate; catalysed by Glycerol-3-phosphate dehydrogenase [NAD(+)], cytoplasmic (GPD1)
2. Isotetradecanoyl-CoA + Glycerol 3-phosphate => Coenzyme A + LPA(i-14:0/0:0); catalysed by Glycerol-3-phosphate acyltransferase 1, mitochondrial (GPAM)
3. LPA(i-14:0/0:0) + Isohexadecanoyl-CoA => Coenzyme A + PA(i-14:0/i-16:0); catalysed by 1-acyl-sn-glycerol-3-phosphate acyltransferase epsilon (AGPAT5)
4. Cytidine triphosphate + PA(i-14:0/i-16:0) => CDP-DG(i-14:0/i-16:0) + Pyrophosphate; catalysed by Phosphatidate cytidylyltransferase 2 (CDS2); EC 2.7.7.41
5. CDP-DG(i-14:0/i-16:0) + Glycerol 3-phosphate => Cytidine monophosphate + PGP(i-14:0/i-16:0); catalysed by CDP-diacylglycerol--glycerol-3-phosphate 3-phosphatidyltransferase, mitochondrial (PGS1); EC 2.7.8.5
6. Water + PGP(i-14:0/i-16:0) => PG(i-14:0/i-16:0) + Phosphate; catalysed by Phosphatidylglycerophosphatase and protein-tyrosine phosphatase 1 (PTPMT1)
7. CDP-DG(i-17:0/i-14:0) + PG(i-14:0/i-16:0) => Cytidine monophosphate + CL(i-14:0/i-16:0/i-17:0/i-14:0); catalysed by Cardiolipin synthase (CRLS1)

## Linked pathways
Glycolysis via Dihydroxyacetone phosphate

## Proteins
Phosphatidate cytidylyltransferase 2 (CDS2, O95674); Cardiolipin synthase (CRLS1, Q9UJA2); CDP-diacylglycerol--glycerol-3-phosphate 3-phosphatidyltransferase, mitochondrial (PGS1, Q32NB8); Glycerol-3-phosphate acyltransferase 1, mitochondrial (GPAM, Q9HCL2); Glycerol-3-phosphate dehydrogenase [NAD(+)], cytoplasmic (GPD1, P21695); Phosphatidylglycerophosphatase and protein-tyrosine phosphatase 1 (PTPMT1, Q8WUK0); 1-acyl-sn-glycerol-3-phosphate acyltransferase epsilon (AGPAT5, Q9NUQ2)

## Metabolites
CDP-DG(i-14:0/i-16:0); CDP-DG(i-17:0/i-14:0); CL(i-14:0/i-16:0/i-17:0/i-14:0); Coenzyme A; Cytidine monophosphate; Cytidine triphosphate; Dihydroxyacetone phosphate; Glycerol 3-phosphate; Hydrogen Ion; Isohexadecanoyl-CoA; Isotetradecanoyl-CoA; LPA(i-14:0/0:0); NAD; NADH; PA(i-14:0/i-16:0); PG(i-14:0/i-16:0); PGP(i-14:0/i-16:0); Phosphate; Pyrophosphate; Water

## Description
Cardiolipin (CL) is an important component of the inner mitochondrial membrane where it constitutes about 20% of the total lipid composition. It is essential for the optimal function of numerous enzymes that are involved in mitochondrial energy metabolism. (Wikipedia) Cardiolipin biosynthesis occurs mainly in the mitochondria, but there also exists an alternative synthesis route for CDP-diacylglycerol that takes place in the endoplasmic reticulum. This second route may supplement this pathway. All membrane-localized enzymes are coloured dark green in the image. First, dihydroxyacetone phosphate (or glycerone phosphate) from glycolysis is used by the cytosolic enzyme glycerol-3-phosphate dehydrogenase [NAD(+)] to synthesize sn-glycerol 3-phosphate. Second, the mitochondrial outer membrane enzyme glycerol-3-phosphate acyltransferase esterifies an acyl-group to the sn-1 position of sn-glycerol 3-phosphate to form 1-acyl-sn-glycerol 3-phosphate (lysophosphatidic acid or LPA). Third, the enzyme 1-acyl-sn-glycerol-3-phosphate acyltransferase converts LPA into phosphatidic acid (PA or 1,2-diacyl-sn-glycerol 3-phosphate) by esterifying an acyl-group to the sn-2 position of the glycerol backbone. PA is then transferred to the inner mitochondrial membrane to continue cardiolipin synthesis. Fourth, magnesium-dependent phosphatidate cytidylyltransferase catalyzes the conversion of PA into CDP-diacylglycerol. Fifth, CDP-diacylglycerol--glycerol-3-phosphate 3-phosphatidyltransferase synthesizes phosphatidylglycerophosphate (PGP). Sixth, phosphatidylglycerophosphatase and protein-tyrosine phosphatase dephosphorylates PGP to form phosphatidylglycerol (PG). Last, cardiolipin synthase catalyzes the synthesis of cardiolipin by transferring a phosphatidyl group from a second CDP-diacylglycerol to PG. It requires a divalent metal cation cofactor. Newly synthesized cardiolipins undergo remodeling, a process carried out by the enzyme tafazzin. A mutated tafazzin gene disrupts this post-synthetic remodeling and causes Barth syndrome (BTHS), an X-linked human disease (PMID: 16973164). BTHS patients seem to lack acyl specificity and consequently, many potential cardiolipin species can exist (PMID: 16226238).

## References
PMID 16678169, PMID 21173190, PMID 22409430, PMID 18238778, PMID 16460752, PMID 24549054, PMID 7772607, PMID 14702039, PMID 17974005